One subsystem of CP053697 (sDiegoMart/coralme), a genome-scale metabolic model of an organism or community that the file does not name: 3 reactions and 4 genes.
The model file names no subsystems; reactions are grouped by the subsystem or pathway that their identifiers have in BiGG, VMH, KEGG or MetaCyc, so a group may be only a fragment of its pathway.

reaction | equation | compartment | EC | gene rule | PMID
Phosphopantothenate-cysteine ligase | L-Cysteine + CTP + D-4'-Phosphopantothenate => Phosphate + H+ + N-((R)-4-Phosphopantothenoyl)-L-cysteine + CDP | cytosol | 6.3.2.5, 4.1.1.36 | G_PA14_70240 | -
Cob(II)yrinic acid a,c-diamide reductase | Nicotinamide adenine dinucleotide - reduced + 2 Cob(II)yrinate a,c diamide => H+ + Nicotinamide adenine dinucleotide + 2 Cob(I)yrinate a,c diamide | cytosol | 1.13.11.79 | G_PA14_47750 | -
Adenosylcobinamide-phosphate synthase | ATP + 1-Aminopropan-2-ol + Adenosylcobyric acid => ADP + Phosphate + H+ + Adenosyl cobinamide | cytosol | 6.3.1.10 | G_PA14_47720 and G_PA14_47730 | -

Genes: G_PA14_70240, G_PA14_47750, G_PA14_47720, G_PA14_47730

Subsystem: Vitamins and Cofactor Biosynthesis